Fatty Acid Degradation in Moraxella catarrhalis RH4
Subsystem of 749219.3 (emmamglass/PATHGENN), a genome-scale metabolic model of Moraxella catarrhalis RH4. It holds 11 reactions and 13 genes.
The model file names no subsystems; reactions are grouped by the subsystem or pathway that their identifiers have in BiGG, VMH, KEGG or MetaCyc, so a group may be only a fragment of its pathway.
Gene identifiers with a prefix, such as rpc:RPC_0737, appear to be sequence matches in KEGG and can belong to other species.

- Butyryl-CoA + FAD ⇌ Crotonyl-CoA + FADH2 in the cytosol. Butanoyl-CoA:oxygen 2-oxidoreductase (EC 1.3.3.6, 1.3.8.1, 1.3.99.-), encoded by rpc:RPC_0737 or fnu:FN1424 or hdn:Hden_1982 or bme:BMEII0495.
- H2O + Crotonyl-CoA ⇌ (S)-3-Hydroxybutyryl-CoA in the cytosol. Probable Enoyl-Coa Hydratase/Isomerase (EC 4.2.1.-, 4.2.1.17, 4.2.1.55), encoded by vcp:H9L18_12190 or dex:HWD60_13890 or anx:ACH33_09500 or mct:MCR_0091.
- (S)-3-Hydroxybutyryl-CoA ⇌ (R)-3-Hydroxybutanoyl-CoA in the cytosol. (S)-3-Hydroxybutanoyl-CoA 3-epimerase (EC 5.1.2.3), encoded by mct:MCR_0091.
- NAD + (S)-3-Hydroxybutyryl-CoA ⇌ NADH + H+ + Acetoacetyl-CoA in the cytosol. Long-Chain-3-Hydroxyacyl-Coa Dehydrogenase (EC 1.1.1.211, 1.1.1.35), encoded by mct:MCR_0091.
- 2 Acetyl-CoA ⇌ CoA + Acetoacetyl-CoA in the cytosol. Acetyl-Coa C-Acyltransferase, Putative / 3-Ketoacyl-Coa Thiolase, Putative (EC 2.3.1.9), encoded by mct:MCR_0459.
- (2E)-Dodecenoyl-CoA + FADH2 → Lauroyl-CoA + FAD in the cytosol. Lauroyl-CoA:(acceptor) 2,3-oxidoreductase (EC 1.3.3.6, 1.3.99.-, 1.3.99.13), encoded by rpc:RPC_0737 or hdn:Hden_1982 or bme:BMEII0495.
- (2E)-Octenoyl-CoA + FADH2 → Octanoyl-CoA + FAD in the cytosol. Octanoyl-CoA:oxygen 2-oxidoreductase (EC 1.3.3.6, 1.3.99.-, 1.3.99.13), encoded by rpc:RPC_0737 or hdn:Hden_1982 or bme:BMEII0495.
- (2E)-Decenoyl-CoA + FADH2 → Decanoyl-CoA + FAD in the cytosol. Decanoyl-CoA:(acceptor) 2,3-oxidoreductase (EC 1.3.3.6, 1.3.99.-, 1.3.99.13), encoded by rpc:RPC_0737 or hdn:Hden_1982 or bme:BMEII0495.
- 1-Alcohol + NAD ⇌ NADH + H+ + RCHO in the cytosol. primary_alcohol:NAD+ oxidoreductase (EC 1.1.1.1, 1.1.1.71), encoded by ptb:DER53_04130 or mct:MCR_0444 or bmu:Bmul_5179.
- RCHO + H2O + NAD ⇌ Fatty acid + NADH + 2 H+ in the cytosol. Aldehyde:NAD+ oxidoreductase (EC 1.2.1.3, 1.2.1.5), encoded by sld:T261_0279.
- cis,cis-3,6-Dodecadienoyl-CoA ⇌ trans,cis-Lauro-2,6-dienoyl-CoA in the cytosol. cis,cis-3,6-Dodecadienoyl-CoA delta3-cis-delta2-trans-isomerase (EC 5.3.3.8), encoded by mct:MCR_0091.